EC_HMR_wBiomass (SysBioChalmers/EnzymeConstrained_humanModels): Transport (part 70 of 102)
Organism: Homo sapiens
22879 reactions.
The model file names no subsystems; reactions are grouped by the subsystem or pathway that their identifiers have in BiGG, VMH, KEGG or MetaCyc, so a group may be only a fragment of its pathway.

15617. (No4) (HMR_7035No4)
   6.13196e-06 prot_P47895 [peroxisome] + pmet_HMR_7035 [cytosol] → H+ [cytosol] + NADH [cytosol] + trichloroacetate [cytosol]

15618. (No1) (HMR_7036No1)
   4.3573e-05 prot_Q9HB55 [peroxisome] + pmet_HMR_7036 [cytosol] → 3 H2O [cytosol] + 2 NADP+ [cytosol] + trichloroacetate [cytosol]

15619. (No2) (HMR_7036No2)
   4.3573e-05 prot_P20815 [peroxisome] + pmet_HMR_7036 [cytosol] → 3 H2O [cytosol] + 2 NADP+ [cytosol] + trichloroacetate [cytosol]

15620. (No3) (HMR_7036No3)
   4.3573e-05 prot_P33260 [peroxisome] + pmet_HMR_7036 [cytosol] → 3 H2O [cytosol] + 2 NADP+ [cytosol] + trichloroacetate [cytosol]

15621. (No4) (HMR_7036No4)
   4.3573e-05 prot_Q16678 [peroxisome] + pmet_HMR_7036 [cytosol] → 3 H2O [cytosol] + 2 NADP+ [cytosol] + trichloroacetate [cytosol]

15622. (No5) (HMR_7036No5)
   4.77563e-08 prot_P11712 [peroxisome] + pmet_HMR_7036 [cytosol] → 3 H2O [cytosol] + 2 NADP+ [cytosol] + trichloroacetate [cytosol]

15623. (No6) (HMR_7036No6)
   4.3573e-05 prot_P10632 [peroxisome] + pmet_HMR_7036 [cytosol] → 3 H2O [cytosol] + 2 NADP+ [cytosol] + trichloroacetate [cytosol]

15624. (No7) (HMR_7036No7)
   4.3573e-05 prot_P04798 [peroxisome] + pmet_HMR_7036 [cytosol] → 3 H2O [cytosol] + 2 NADP+ [cytosol] + trichloroacetate [cytosol]

15625. (No8) (HMR_7036No8)
   2.35405e-05 prot_P08684 [peroxisome] + pmet_HMR_7036 [cytosol] → 3 H2O [cytosol] + 2 NADP+ [cytosol] + trichloroacetate [cytosol]

15626. (No9) (HMR_7036No9)
   4.3573e-05 prot_P24462 [peroxisome] + pmet_HMR_7036 [cytosol] → 3 H2O [cytosol] + 2 NADP+ [cytosol] + trichloroacetate [cytosol]

15627. (No10) (HMR_7036No10)
   2.35405e-05 prot_P33261 [peroxisome] + pmet_HMR_7036 [cytosol] → 3 H2O [cytosol] + 2 NADP+ [cytosol] + trichloroacetate [cytosol]

15628. (No1) (HMR_7038No1)
   0.00406108 prot_Q8IWW8 [peroxisome] + pmet_HMR_7038 [cytosol] → H2O [cytosol] + NAD+ [cytosol] + trichloroethanol [cytosol]

15629. (No2) (HMR_7038No2)
   7.30994e-05 prot_P28332 [peroxisome] + pmet_HMR_7038 [cytosol] → H2O [cytosol] + NAD+ [cytosol] + trichloroethanol [cytosol]

15630. (No3) (HMR_7038No3)
   7.30994e-05 prot_P07327 [peroxisome] + pmet_HMR_7038 [cytosol] → H2O [cytosol] + NAD+ [cytosol] + trichloroethanol [cytosol]

15631. (No4) (HMR_7038No4)
   7.30994e-05 prot_P40394 [peroxisome] + pmet_HMR_7038 [cytosol] → H2O [cytosol] + NAD+ [cytosol] + trichloroethanol [cytosol]

15632. (No5) (HMR_7038No5)
   7.30994e-05 prot_P00325 [peroxisome] + pmet_HMR_7038 [cytosol] → H2O [cytosol] + NAD+ [cytosol] + trichloroethanol [cytosol]

15633. (No6) (HMR_7038No6)
   8.05153e-06 prot_P11766 [peroxisome] + pmet_HMR_7038 [cytosol] → H2O [cytosol] + NAD+ [cytosol] + trichloroethanol [cytosol]

15634. (No7) (HMR_7038No7)
   7.30994e-05 prot_P08319 [peroxisome] + pmet_HMR_7038 [cytosol] → H2O [cytosol] + NAD+ [cytosol] + trichloroethanol [cytosol]

15635. (No8) (HMR_7038No8)
   7.30994e-05 prot_P00326 [peroxisome] + pmet_HMR_7038 [cytosol] → H2O [cytosol] + NAD+ [cytosol] + trichloroethanol [cytosol]

15636. (No1) (HMR_7039No1)
   2.01733e-07 prot_P36537 [peroxisome] + pmet_HMR_7039 [cytosol] → trichloroethanol glucuronide [cytosol] + UDP [cytosol]

15637. (No2) (HMR_7039No2)
   2.01733e-07 prot_Q6UWM9 [peroxisome] + pmet_HMR_7039 [cytosol] → trichloroethanol glucuronide [cytosol] + UDP [cytosol]

15638. (No3) (HMR_7039No3)
   2.01733e-07 prot_Q9BY64 [peroxisome] + pmet_HMR_7039 [cytosol] → trichloroethanol glucuronide [cytosol] + UDP [cytosol]

15639. (No4) (HMR_7039No4)
   2.01733e-07 prot_Q6NUS8 [peroxisome] + pmet_HMR_7039 [cytosol] → trichloroethanol glucuronide [cytosol] + UDP [cytosol]

15640. (No5) (HMR_7039No5)
   2.01733e-07 prot_P06133 [peroxisome] + pmet_HMR_7039 [cytosol] → trichloroethanol glucuronide [cytosol] + UDP [cytosol]

15641. (No6) (HMR_7039No6)
   2.01733e-07 prot_P19224 [peroxisome] + pmet_HMR_7039 [cytosol] → trichloroethanol glucuronide [cytosol] + UDP [cytosol]

15642. (No7) (HMR_7039No7)
   2.01733e-07 prot_Q3SY77 [peroxisome] + pmet_HMR_7039 [cytosol] → trichloroethanol glucuronide [cytosol] + UDP [cytosol]

15643. (No8) (HMR_7039No8)
   2.01733e-07 prot_P16662 [peroxisome] + pmet_HMR_7039 [cytosol] → trichloroethanol glucuronide [cytosol] + UDP [cytosol]

15644. (No9) (HMR_7039No9)
   2.01733e-07 prot_Q9Y4X1 [peroxisome] + pmet_HMR_7039 [cytosol] → trichloroethanol glucuronide [cytosol] + UDP [cytosol]

15645. (No10) (HMR_7039No10)
   2.01733e-07 prot_P54855 [peroxisome] + pmet_HMR_7039 [cytosol] → trichloroethanol glucuronide [cytosol] + UDP [cytosol]

15646. (No11) (HMR_7039No11)
   2.01733e-07 prot_O75795 [peroxisome] + pmet_HMR_7039 [cytosol] → trichloroethanol glucuronide [cytosol] + UDP [cytosol]

15647. (No12) (HMR_7039No12)
   2.01733e-07 prot_O75310 [peroxisome] + pmet_HMR_7039 [cytosol] → trichloroethanol glucuronide [cytosol] + UDP [cytosol]

15648. (No13) (HMR_7039No13)
   2.01733e-07 prot_P35504 [peroxisome] + pmet_HMR_7039 [cytosol] → trichloroethanol glucuronide [cytosol] + UDP [cytosol]

15649. (No14) (HMR_7039No14)
   2.01733e-07 prot_O60656 [peroxisome] + pmet_HMR_7039 [cytosol] → trichloroethanol glucuronide [cytosol] + UDP [cytosol]

15650. (No15) (HMR_7039No15)
   2.01733e-07 prot_P22309 [peroxisome] + pmet_HMR_7039 [cytosol] → trichloroethanol glucuronide [cytosol] + UDP [cytosol]

15651. (No16) (HMR_7039No16)
   2.01733e-07 prot_Q9HAW9 [peroxisome] + pmet_HMR_7039 [cytosol] → trichloroethanol glucuronide [cytosol] + UDP [cytosol]

15652. (No17) (HMR_7039No17)
   2.01733e-07 prot_Q9HAW8 [peroxisome] + pmet_HMR_7039 [cytosol] → trichloroethanol glucuronide [cytosol] + UDP [cytosol]

15653. (No18) (HMR_7039No18)
   2.01733e-07 prot_P35503 [peroxisome] + pmet_HMR_7039 [cytosol] → trichloroethanol glucuronide [cytosol] + UDP [cytosol]

15654. (No19) (HMR_7039No19)
   2.01733e-07 prot_Q9HAW7 [peroxisome] + pmet_HMR_7039 [cytosol] → trichloroethanol glucuronide [cytosol] + UDP [cytosol]

15655. (No20) (HMR_7039No20)
   2.01733e-07 prot_P22310 [peroxisome] + pmet_HMR_7039 [cytosol] → trichloroethanol glucuronide [cytosol] + UDP [cytosol]

15656. (No1) (HMR_7040No1)
   2.17865e-05 prot_Q9HB55 [peroxisome] + pmet_HMR_7040 [cytosol] → bromobenzene-3,4-oxide [cytosol] + H2O [cytosol] + NADP+ [cytosol]

15657. (No1) (HMR_7042No1)
   bromobenzene-3,4-oxide [cytosol] + H2O [cytosol] + 0.000326103 prot_P07099 [peroxisome] → bromobenzene-3,4-dihydrodiol [cytosol]

15658. (No2) (HMR_7040No2)
   2.17865e-05 prot_P20815 [peroxisome] + pmet_HMR_7040 [cytosol] → bromobenzene-3,4-oxide [cytosol] + H2O [cytosol] + NADP+ [cytosol]

15659. (No3) (HMR_7040No3)
   2.17865e-05 prot_P33260 [peroxisome] + pmet_HMR_7040 [cytosol] → bromobenzene-3,4-oxide [cytosol] + H2O [cytosol] + NADP+ [cytosol]

15660. (No4) (HMR_7040No4)
   2.17865e-05 prot_Q16678 [peroxisome] + pmet_HMR_7040 [cytosol] → bromobenzene-3,4-oxide [cytosol] + H2O [cytosol] + NADP+ [cytosol]

15661. (No5) (HMR_7040No5)
   4.77563e-08 prot_P11712 [peroxisome] + pmet_HMR_7040 [cytosol] → bromobenzene-3,4-oxide [cytosol] + H2O [cytosol] + NADP+ [cytosol]

15662. (No6) (HMR_7040No6)
   2.17865e-05 prot_P10632 [peroxisome] + pmet_HMR_7040 [cytosol] → bromobenzene-3,4-oxide [cytosol] + H2O [cytosol] + NADP+ [cytosol]

15663. (No7) (HMR_7040No7)
   2.17865e-05 prot_P04798 [peroxisome] + pmet_HMR_7040 [cytosol] → bromobenzene-3,4-oxide [cytosol] + H2O [cytosol] + NADP+ [cytosol]

15664. (No8) (HMR_7040No8)
   1.17702e-05 prot_P08684 [peroxisome] + pmet_HMR_7040 [cytosol] → bromobenzene-3,4-oxide [cytosol] + H2O [cytosol] + NADP+ [cytosol]

15665. (No9) (HMR_7040No9)
   2.17865e-05 prot_P24462 [peroxisome] + pmet_HMR_7040 [cytosol] → bromobenzene-3,4-oxide [cytosol] + H2O [cytosol] + NADP+ [cytosol]

15666. (No10) (HMR_7040No10)
   1.17702e-05 prot_P33261 [peroxisome] + pmet_HMR_7040 [cytosol] → bromobenzene-3,4-oxide [cytosol] + H2O [cytosol] + NADP+ [cytosol]

15667. (No1) (HMR_7041No1)
   2.02758e-07 prot_P10620 [peroxisome] + pmet_HMR_7041 [cytosol] → 3,4-dihydro-3-hydroxy-4-S-glutathionyl bromobenzene [cytosol]

15668. (No2) (HMR_7041No2)
   0.000479837 prot_Q9H4Y5 [peroxisome] + pmet_HMR_7041 [cytosol] → 3,4-dihydro-3-hydroxy-4-S-glutathionyl bromobenzene [cytosol]

15669. (No3) (HMR_7041No3)
   2.02758e-07 prot_P09211 [peroxisome] + pmet_HMR_7041 [cytosol] → 3,4-dihydro-3-hydroxy-4-S-glutathionyl bromobenzene [cytosol]

15670. (No4) (HMR_7041No4)
   2.02758e-07 prot_Q99735 [peroxisome] + pmet_HMR_7041 [cytosol] → 3,4-dihydro-3-hydroxy-4-S-glutathionyl bromobenzene [cytosol]

15671. (No5) (HMR_7041No5)
   2.02758e-07 prot_P0CG30 [peroxisome] + pmet_HMR_7041 [cytosol] → 3,4-dihydro-3-hydroxy-4-S-glutathionyl bromobenzene [cytosol]

15672. (No6) (HMR_7041No6)
   2.02758e-07 prot_P09488 [peroxisome] + pmet_HMR_7041 [cytosol] → 3,4-dihydro-3-hydroxy-4-S-glutathionyl bromobenzene [cytosol]

15673. (No7) (HMR_7041No7)
   2.02758e-07 prot_P46439 [peroxisome] + pmet_HMR_7041 [cytosol] → 3,4-dihydro-3-hydroxy-4-S-glutathionyl bromobenzene [cytosol]

15674. (No8) (HMR_7041No8)
   2.02758e-07 prot_P21266 [peroxisome] + pmet_HMR_7041 [cytosol] → 3,4-dihydro-3-hydroxy-4-S-glutathionyl bromobenzene [cytosol]

15675. (No9) (HMR_7041No9)
   2.02758e-07 prot_O14880 [peroxisome] + pmet_HMR_7041 [cytosol] → 3,4-dihydro-3-hydroxy-4-S-glutathionyl bromobenzene [cytosol]

15676. (No10) (HMR_7041No10)
   0.000479837 prot_P78417 [peroxisome] + pmet_HMR_7041 [cytosol] → 3,4-dihydro-3-hydroxy-4-S-glutathionyl bromobenzene [cytosol]

15677. (No11) (HMR_7041No11)
   2.02758e-07 prot_Q03013 [peroxisome] + pmet_HMR_7041 [cytosol] → 3,4-dihydro-3-hydroxy-4-S-glutathionyl bromobenzene [cytosol]

15678. (No12) (HMR_7041No12)
   2.02758e-07 prot_O15217 [peroxisome] + pmet_HMR_7041 [cytosol] → 3,4-dihydro-3-hydroxy-4-S-glutathionyl bromobenzene [cytosol]

15679. (No13) (HMR_7041No13)
   2.02758e-07 prot_Q16772 [peroxisome] + pmet_HMR_7041 [cytosol] → 3,4-dihydro-3-hydroxy-4-S-glutathionyl bromobenzene [cytosol]

15680. (No14) (HMR_7041No14)
   2.02758e-07 prot_Q7RTV2 [peroxisome] + pmet_HMR_7041 [cytosol] → 3,4-dihydro-3-hydroxy-4-S-glutathionyl bromobenzene [cytosol]

15681. (No15) (HMR_7041No15)
   2.02758e-07 prot_Q9Y2Q3 [peroxisome] + pmet_HMR_7041 [cytosol] → 3,4-dihydro-3-hydroxy-4-S-glutathionyl bromobenzene [cytosol]

15682. (No16) (HMR_7041No16)
   2.02758e-07 prot_P28161 [peroxisome] + pmet_HMR_7041 [cytosol] → 3,4-dihydro-3-hydroxy-4-S-glutathionyl bromobenzene [cytosol]

15683. (No17) (HMR_7041No17)
   2.02758e-07 prot_P08263 [peroxisome] + pmet_HMR_7041 [cytosol] → 3,4-dihydro-3-hydroxy-4-S-glutathionyl bromobenzene [cytosol]

15684. (No18) (HMR_7041No18)
   2.02758e-07 prot_P09210 [peroxisome] + pmet_HMR_7041 [cytosol] → 3,4-dihydro-3-hydroxy-4-S-glutathionyl bromobenzene [cytosol]

15685. (No1) (HMR_7044No1)
   4-bromophenol [cytosol] + H+ [cytosol] + NADPH [cytosol] + O2 [cytosol] + 1.17702e-05 prot_P05181 [peroxisome] → 4-bromophenol-2,3-epoxide [cytosol] + H2O [cytosol] + NADP+ [cytosol]

15686. (No1) (HMR_7048No1)
   2.17865e-05 prot_Q9HB55 [peroxisome] + pmet_HMR_7048 [cytosol] → bromobenzene-2,3-oxide [cytosol] + H2O [cytosol] + NADP+ [cytosol]

15687. (No1) (HMR_7051No1)
   bromobenzene-2,3-oxide [cytosol] + H2O [cytosol] + 0.000326103 prot_P07099 [peroxisome] → bromobenzene-2,3-dihydrodiol [cytosol]

15688. (No2) (HMR_7048No2)
   2.17865e-05 prot_P20815 [peroxisome] + pmet_HMR_7048 [cytosol] → bromobenzene-2,3-oxide [cytosol] + H2O [cytosol] + NADP+ [cytosol]

15689. (No3) (HMR_7048No3)
   2.17865e-05 prot_P33260 [peroxisome] + pmet_HMR_7048 [cytosol] → bromobenzene-2,3-oxide [cytosol] + H2O [cytosol] + NADP+ [cytosol]

15690. (No4) (HMR_7048No4)
   2.17865e-05 prot_Q16678 [peroxisome] + pmet_HMR_7048 [cytosol] → bromobenzene-2,3-oxide [cytosol] + H2O [cytosol] + NADP+ [cytosol]

15691. (No5) (HMR_7048No5)
   4.77563e-08 prot_P11712 [peroxisome] + pmet_HMR_7048 [cytosol] → bromobenzene-2,3-oxide [cytosol] + H2O [cytosol] + NADP+ [cytosol]

15692. (No6) (HMR_7048No6)
   2.17865e-05 prot_P10632 [peroxisome] + pmet_HMR_7048 [cytosol] → bromobenzene-2,3-oxide [cytosol] + H2O [cytosol] + NADP+ [cytosol]

15693. (No7) (HMR_7048No7)
   2.17865e-05 prot_P04798 [peroxisome] + pmet_HMR_7048 [cytosol] → bromobenzene-2,3-oxide [cytosol] + H2O [cytosol] + NADP+ [cytosol]

15694. (No8) (HMR_7048No8)
   1.17702e-05 prot_P08684 [peroxisome] + pmet_HMR_7048 [cytosol] → bromobenzene-2,3-oxide [cytosol] + H2O [cytosol] + NADP+ [cytosol]

15695. (No9) (HMR_7048No9)
   2.17865e-05 prot_P24462 [peroxisome] + pmet_HMR_7048 [cytosol] → bromobenzene-2,3-oxide [cytosol] + H2O [cytosol] + NADP+ [cytosol]

15696. (No10) (HMR_7048No10)
   1.17702e-05 prot_P33261 [peroxisome] + pmet_HMR_7048 [cytosol] → bromobenzene-2,3-oxide [cytosol] + H2O [cytosol] + NADP+ [cytosol]

15697. (No1) (HMR_7050No1)
   2.02758e-07 prot_P10620 [peroxisome] + pmet_HMR_7050 [cytosol] → 2,3-dihydro-2-S-glutathionyl-3-hydroxy bromobenzene [cytosol]

15698. (No2) (HMR_7050No2)
   0.000479837 prot_Q9H4Y5 [peroxisome] + pmet_HMR_7050 [cytosol] → 2,3-dihydro-2-S-glutathionyl-3-hydroxy bromobenzene [cytosol]

15699. (No3) (HMR_7050No3)
   2.02758e-07 prot_P09211 [peroxisome] + pmet_HMR_7050 [cytosol] → 2,3-dihydro-2-S-glutathionyl-3-hydroxy bromobenzene [cytosol]

15700. (No4) (HMR_7050No4)
   2.02758e-07 prot_Q99735 [peroxisome] + pmet_HMR_7050 [cytosol] → 2,3-dihydro-2-S-glutathionyl-3-hydroxy bromobenzene [cytosol]

15701. (No5) (HMR_7050No5)
   2.02758e-07 prot_P0CG30 [peroxisome] + pmet_HMR_7050 [cytosol] → 2,3-dihydro-2-S-glutathionyl-3-hydroxy bromobenzene [cytosol]

15702. (No6) (HMR_7050No6)
   2.02758e-07 prot_P09488 [peroxisome] + pmet_HMR_7050 [cytosol] → 2,3-dihydro-2-S-glutathionyl-3-hydroxy bromobenzene [cytosol]

15703. (No7) (HMR_7050No7)
   2.02758e-07 prot_P46439 [peroxisome] + pmet_HMR_7050 [cytosol] → 2,3-dihydro-2-S-glutathionyl-3-hydroxy bromobenzene [cytosol]

15704. (No8) (HMR_7050No8)
   2.02758e-07 prot_P21266 [peroxisome] + pmet_HMR_7050 [cytosol] → 2,3-dihydro-2-S-glutathionyl-3-hydroxy bromobenzene [cytosol]

15705. (No9) (HMR_7050No9)
   2.02758e-07 prot_O14880 [peroxisome] + pmet_HMR_7050 [cytosol] → 2,3-dihydro-2-S-glutathionyl-3-hydroxy bromobenzene [cytosol]

15706. (No10) (HMR_7050No10)
   0.000479837 prot_P78417 [peroxisome] + pmet_HMR_7050 [cytosol] → 2,3-dihydro-2-S-glutathionyl-3-hydroxy bromobenzene [cytosol]

15707. (No11) (HMR_7050No11)
   2.02758e-07 prot_Q03013 [peroxisome] + pmet_HMR_7050 [cytosol] → 2,3-dihydro-2-S-glutathionyl-3-hydroxy bromobenzene [cytosol]

15708. (No12) (HMR_7050No12)
   2.02758e-07 prot_O15217 [peroxisome] + pmet_HMR_7050 [cytosol] → 2,3-dihydro-2-S-glutathionyl-3-hydroxy bromobenzene [cytosol]

15709. (No13) (HMR_7050No13)
   2.02758e-07 prot_Q16772 [peroxisome] + pmet_HMR_7050 [cytosol] → 2,3-dihydro-2-S-glutathionyl-3-hydroxy bromobenzene [cytosol]

15710. (No14) (HMR_7050No14)
   2.02758e-07 prot_Q7RTV2 [peroxisome] + pmet_HMR_7050 [cytosol] → 2,3-dihydro-2-S-glutathionyl-3-hydroxy bromobenzene [cytosol]

15711. (No15) (HMR_7050No15)
   2.02758e-07 prot_Q9Y2Q3 [peroxisome] + pmet_HMR_7050 [cytosol] → 2,3-dihydro-2-S-glutathionyl-3-hydroxy bromobenzene [cytosol]

15712. (No16) (HMR_7050No16)
   2.02758e-07 prot_P28161 [peroxisome] + pmet_HMR_7050 [cytosol] → 2,3-dihydro-2-S-glutathionyl-3-hydroxy bromobenzene [cytosol]

15713. (No17) (HMR_7050No17)
   2.02758e-07 prot_P08263 [peroxisome] + pmet_HMR_7050 [cytosol] → 2,3-dihydro-2-S-glutathionyl-3-hydroxy bromobenzene [cytosol]

15714. (No18) (HMR_7050No18)
   2.02758e-07 prot_P09210 [peroxisome] + pmet_HMR_7050 [cytosol] → 2,3-dihydro-2-S-glutathionyl-3-hydroxy bromobenzene [cytosol]

15715. (No1) (HMR_7052No1)
   7,12-dimethylbenz[a]anthracene [cytosol] + H+ [cytosol] + NADPH [cytosol] + O2 [cytosol] + 2.17865e-05 prot_Q16678 [peroxisome] → 1a,11b-dihydro-4,9-dimethylbenz[a]anthra[3,4-b]oxirene [cytosol] + H2O [cytosol] + NADP+ [cytosol]

15716. (No1) (HMR_7055No1)
   1a,11b-dihydro-4,9-dimethylbenz[a]anthra[3,4-b]oxirene [cytosol] + H2O [cytosol] + 0.000326103 prot_P07099 [peroxisome] → trans-3,4-dihydro-3,4-dihydroxy-7,12-dimethylbenz[a]anthracene [cytosol]

15717. (No1) (HMR_7053No1)
   2.17865e-05 prot_Q9HB55 [peroxisome] + pmet_HMR_7053 [cytosol] → 7-hydroxymethyl-12-methylbenz[a]anthracene [cytosol] + H2O [cytosol] + NADP+ [cytosol]

15718. (No2) (HMR_7053No2)
   2.17865e-05 prot_P20815 [peroxisome] + pmet_HMR_7053 [cytosol] → 7-hydroxymethyl-12-methylbenz[a]anthracene [cytosol] + H2O [cytosol] + NADP+ [cytosol]

15719. (No3) (HMR_7053No3)
   2.17865e-05 prot_P33260 [peroxisome] + pmet_HMR_7053 [cytosol] → 7-hydroxymethyl-12-methylbenz[a]anthracene [cytosol] + H2O [cytosol] + NADP+ [cytosol]

15720. (No4) (HMR_7053No4)
   2.17865e-05 prot_Q16678 [peroxisome] + pmet_HMR_7053 [cytosol] → 7-hydroxymethyl-12-methylbenz[a]anthracene [cytosol] + H2O [cytosol] + NADP+ [cytosol]

15721. (No5) (HMR_7053No5)
   4.77563e-08 prot_P11712 [peroxisome] + pmet_HMR_7053 [cytosol] → 7-hydroxymethyl-12-methylbenz[a]anthracene [cytosol] + H2O [cytosol] + NADP+ [cytosol]

15722. (No6) (HMR_7053No6)
   2.17865e-05 prot_P10632 [peroxisome] + pmet_HMR_7053 [cytosol] → 7-hydroxymethyl-12-methylbenz[a]anthracene [cytosol] + H2O [cytosol] + NADP+ [cytosol]

15723. (No7) (HMR_7053No7)
   2.17865e-05 prot_P04798 [peroxisome] + pmet_HMR_7053 [cytosol] → 7-hydroxymethyl-12-methylbenz[a]anthracene [cytosol] + H2O [cytosol] + NADP+ [cytosol]

15724. (No8) (HMR_7053No8)
   1.17702e-05 prot_P08684 [peroxisome] + pmet_HMR_7053 [cytosol] → 7-hydroxymethyl-12-methylbenz[a]anthracene [cytosol] + H2O [cytosol] + NADP+ [cytosol]

15725. (No9) (HMR_7053No9)
   2.17865e-05 prot_P24462 [peroxisome] + pmet_HMR_7053 [cytosol] → 7-hydroxymethyl-12-methylbenz[a]anthracene [cytosol] + H2O [cytosol] + NADP+ [cytosol]

15726. (No10) (HMR_7053No10)
   1.17702e-05 prot_P33261 [peroxisome] + pmet_HMR_7053 [cytosol] → 7-hydroxymethyl-12-methylbenz[a]anthracene [cytosol] + H2O [cytosol] + NADP+ [cytosol]

15727. (No1) (HMR_7054No1)
   2.17865e-05 prot_Q9HB55 [peroxisome] + pmet_HMR_7054 [cytosol] → 7,12-dimethylbenz[a]anthracene 5,6-oxide [cytosol] + H2O [cytosol] + NADP+ [cytosol]

15728. (No1) (HMR_7058No1)
   7,12-dimethylbenz[a]anthracene 5,6-oxide [cytosol] + H2O [cytosol] + 0.000326103 prot_P07099 [peroxisome] → trans-5,6-dihydro-5,6-dihydroxy-7,12-dimethylbenz[a]anthracene [cytosol]

15729. (No2) (HMR_7054No2)
   2.17865e-05 prot_P20815 [peroxisome] + pmet_HMR_7054 [cytosol] → 7,12-dimethylbenz[a]anthracene 5,6-oxide [cytosol] + H2O [cytosol] + NADP+ [cytosol]

15730. (No3) (HMR_7054No3)
   2.17865e-05 prot_P33260 [peroxisome] + pmet_HMR_7054 [cytosol] → 7,12-dimethylbenz[a]anthracene 5,6-oxide [cytosol] + H2O [cytosol] + NADP+ [cytosol]

15731. (No4) (HMR_7054No4)
   2.17865e-05 prot_Q16678 [peroxisome] + pmet_HMR_7054 [cytosol] → 7,12-dimethylbenz[a]anthracene 5,6-oxide [cytosol] + H2O [cytosol] + NADP+ [cytosol]

15732. (No5) (HMR_7054No5)
   4.77563e-08 prot_P11712 [peroxisome] + pmet_HMR_7054 [cytosol] → 7,12-dimethylbenz[a]anthracene 5,6-oxide [cytosol] + H2O [cytosol] + NADP+ [cytosol]

15733. (No6) (HMR_7054No6)
   2.17865e-05 prot_P10632 [peroxisome] + pmet_HMR_7054 [cytosol] → 7,12-dimethylbenz[a]anthracene 5,6-oxide [cytosol] + H2O [cytosol] + NADP+ [cytosol]

15734. (No7) (HMR_7054No7)
   2.17865e-05 prot_P04798 [peroxisome] + pmet_HMR_7054 [cytosol] → 7,12-dimethylbenz[a]anthracene 5,6-oxide [cytosol] + H2O [cytosol] + NADP+ [cytosol]

15735. (No8) (HMR_7054No8)
   1.17702e-05 prot_P08684 [peroxisome] + pmet_HMR_7054 [cytosol] → 7,12-dimethylbenz[a]anthracene 5,6-oxide [cytosol] + H2O [cytosol] + NADP+ [cytosol]

15736. (No9) (HMR_7054No9)
   2.17865e-05 prot_P24462 [peroxisome] + pmet_HMR_7054 [cytosol] → 7,12-dimethylbenz[a]anthracene 5,6-oxide [cytosol] + H2O [cytosol] + NADP+ [cytosol]

15737. (No10) (HMR_7054No10)
   1.17702e-05 prot_P33261 [peroxisome] + pmet_HMR_7054 [cytosol] → 7,12-dimethylbenz[a]anthracene 5,6-oxide [cytosol] + H2O [cytosol] + NADP+ [cytosol]

15738. (No1) (HMR_7056No1)
   2.17865e-05 prot_Q9HB55 [peroxisome] + pmet_HMR_7056 [cytosol] → (1aalpha,2beta,3alpha,11calpha)-1a,2,3,11c-tetrahydro-6,11-dimethylbenzo[6,7]phenanthro[3,4-b]oxirene-2,3-diol [cytosol] + H2O [cytosol] + NADP+ [cytosol]

15739. (No2) (HMR_7056No2)
   2.17865e-05 prot_P20815 [peroxisome] + pmet_HMR_7056 [cytosol] → (1aalpha,2beta,3alpha,11calpha)-1a,2,3,11c-tetrahydro-6,11-dimethylbenzo[6,7]phenanthro[3,4-b]oxirene-2,3-diol [cytosol] + H2O [cytosol] + NADP+ [cytosol]

15740. (No3) (HMR_7056No3)
   2.17865e-05 prot_P33260 [peroxisome] + pmet_HMR_7056 [cytosol] → (1aalpha,2beta,3alpha,11calpha)-1a,2,3,11c-tetrahydro-6,11-dimethylbenzo[6,7]phenanthro[3,4-b]oxirene-2,3-diol [cytosol] + H2O [cytosol] + NADP+ [cytosol]

15741. (No4) (HMR_7056No4)
   2.17865e-05 prot_Q16678 [peroxisome] + pmet_HMR_7056 [cytosol] → (1aalpha,2beta,3alpha,11calpha)-1a,2,3,11c-tetrahydro-6,11-dimethylbenzo[6,7]phenanthro[3,4-b]oxirene-2,3-diol [cytosol] + H2O [cytosol] + NADP+ [cytosol]

15742. (No5) (HMR_7056No5)
   4.77563e-08 prot_P11712 [peroxisome] + pmet_HMR_7056 [cytosol] → (1aalpha,2beta,3alpha,11calpha)-1a,2,3,11c-tetrahydro-6,11-dimethylbenzo[6,7]phenanthro[3,4-b]oxirene-2,3-diol [cytosol] + H2O [cytosol] + NADP+ [cytosol]

15743. (No6) (HMR_7056No6)
   2.17865e-05 prot_P10632 [peroxisome] + pmet_HMR_7056 [cytosol] → (1aalpha,2beta,3alpha,11calpha)-1a,2,3,11c-tetrahydro-6,11-dimethylbenzo[6,7]phenanthro[3,4-b]oxirene-2,3-diol [cytosol] + H2O [cytosol] + NADP+ [cytosol]

15744. (No7) (HMR_7056No7)
   2.17865e-05 prot_P04798 [peroxisome] + pmet_HMR_7056 [cytosol] → (1aalpha,2beta,3alpha,11calpha)-1a,2,3,11c-tetrahydro-6,11-dimethylbenzo[6,7]phenanthro[3,4-b]oxirene-2,3-diol [cytosol] + H2O [cytosol] + NADP+ [cytosol]

15745. (No8) (HMR_7056No8)
   1.17702e-05 prot_P08684 [peroxisome] + pmet_HMR_7056 [cytosol] → (1aalpha,2beta,3alpha,11calpha)-1a,2,3,11c-tetrahydro-6,11-dimethylbenzo[6,7]phenanthro[3,4-b]oxirene-2,3-diol [cytosol] + H2O [cytosol] + NADP+ [cytosol]

15746. (No9) (HMR_7056No9)
   2.17865e-05 prot_P24462 [peroxisome] + pmet_HMR_7056 [cytosol] → (1aalpha,2beta,3alpha,11calpha)-1a,2,3,11c-tetrahydro-6,11-dimethylbenzo[6,7]phenanthro[3,4-b]oxirene-2,3-diol [cytosol] + H2O [cytosol] + NADP+ [cytosol]

15747. (No10) (HMR_7056No10)
   1.17702e-05 prot_P33261 [peroxisome] + pmet_HMR_7056 [cytosol] → (1aalpha,2beta,3alpha,11calpha)-1a,2,3,11c-tetrahydro-6,11-dimethylbenzo[6,7]phenanthro[3,4-b]oxirene-2,3-diol [cytosol] + H2O [cytosol] + NADP+ [cytosol]

15748. (No1) (HMR_7059No1)
   4.78927e-06 prot_Q9UQ10 [peroxisome] + pmet_HMR_7059 [cytosol] → 4-(methylnitrosamino)-1-(3-pyridyl)-1-butanol [cytosol] + NADP+ [cytosol]

15749. (No2) (HMR_7059No2)
   0.000694444 prot_P28845 [peroxisome] + pmet_HMR_7059 [cytosol] → 4-(methylnitrosamino)-1-(3-pyridyl)-1-butanol [cytosol] + NADP+ [cytosol]

15750. (No3) (HMR_7059No3)
   0.000661376 prot_P52895 [peroxisome] + pmet_HMR_7059 [cytosol] → 4-(methylnitrosamino)-1-(3-pyridyl)-1-butanol [cytosol] + NADP+ [cytosol]

15751. (No4) (HMR_7059No4)
   0.0059274 prot_P16152 [peroxisome] + pmet_HMR_7059 [cytosol] → 4-(methylnitrosamino)-1-(3-pyridyl)-1-butanol [cytosol] + NADP+ [cytosol]

15752. (No5) (HMR_7059No5)
   1.55183e-06 prot_O75828 [peroxisome] + pmet_HMR_7059 [cytosol] → 4-(methylnitrosamino)-1-(3-pyridyl)-1-butanol [cytosol] + NADP+ [cytosol]

15753. (No6) (HMR_7059No6)
   0.000474834 prot_Q04828 [peroxisome] + pmet_HMR_7059 [cytosol] → 4-(methylnitrosamino)-1-(3-pyridyl)-1-butanol [cytosol] + NADP+ [cytosol]

15754. (No7) (HMR_7059No7)
   0.000474834 prot_P42330 [peroxisome] + pmet_HMR_7059 [cytosol] → 4-(methylnitrosamino)-1-(3-pyridyl)-1-butanol [cytosol] + NADP+ [cytosol]

15755. (No8) (HMR_7059No8)
   0.0251915 prot_P17516 [peroxisome] + pmet_HMR_7059 [cytosol] → 4-(methylnitrosamino)-1-(3-pyridyl)-1-butanol [cytosol] + NADP+ [cytosol]

15756. (No1) (HMR_7060No1)
   2.17865e-05 prot_Q9HB55 [peroxisome] + pmet_HMR_7060 [cytosol] → 4-[(hydroxymethyl)nitrosoamino]-1-(3-pyridinyl)-1-butanone [cytosol] + H2O [cytosol] + NADP+ [cytosol]

15757. (No2) (HMR_7060No2)
   2.17865e-05 prot_P20815 [peroxisome] + pmet_HMR_7060 [cytosol] → 4-[(hydroxymethyl)nitrosoamino]-1-(3-pyridinyl)-1-butanone [cytosol] + H2O [cytosol] + NADP+ [cytosol]

15758. (No3) (HMR_7060No3)
   2.17865e-05 prot_P33260 [peroxisome] + pmet_HMR_7060 [cytosol] → 4-[(hydroxymethyl)nitrosoamino]-1-(3-pyridinyl)-1-butanone [cytosol] + H2O [cytosol] + NADP+ [cytosol]

15759. (No4) (HMR_7060No4)
   2.17865e-05 prot_Q16678 [peroxisome] + pmet_HMR_7060 [cytosol] → 4-[(hydroxymethyl)nitrosoamino]-1-(3-pyridinyl)-1-butanone [cytosol] + H2O [cytosol] + NADP+ [cytosol]

15760. (No5) (HMR_7060No5)
   4.77563e-08 prot_P11712 [peroxisome] + pmet_HMR_7060 [cytosol] → 4-[(hydroxymethyl)nitrosoamino]-1-(3-pyridinyl)-1-butanone [cytosol] + H2O [cytosol] + NADP+ [cytosol]

15761. (No6) (HMR_7060No6)
   2.17865e-05 prot_P10632 [peroxisome] + pmet_HMR_7060 [cytosol] → 4-[(hydroxymethyl)nitrosoamino]-1-(3-pyridinyl)-1-butanone [cytosol] + H2O [cytosol] + NADP+ [cytosol]

15762. (No7) (HMR_7060No7)
   2.17865e-05 prot_P04798 [peroxisome] + pmet_HMR_7060 [cytosol] → 4-[(hydroxymethyl)nitrosoamino]-1-(3-pyridinyl)-1-butanone [cytosol] + H2O [cytosol] + NADP+ [cytosol]

15763. (No8) (HMR_7060No8)
   1.17702e-05 prot_P08684 [peroxisome] + pmet_HMR_7060 [cytosol] → 4-[(hydroxymethyl)nitrosoamino]-1-(3-pyridinyl)-1-butanone [cytosol] + H2O [cytosol] + NADP+ [cytosol]

15764. (No9) (HMR_7060No9)
   2.17865e-05 prot_P24462 [peroxisome] + pmet_HMR_7060 [cytosol] → 4-[(hydroxymethyl)nitrosoamino]-1-(3-pyridinyl)-1-butanone [cytosol] + H2O [cytosol] + NADP+ [cytosol]

15765. (No10) (HMR_7060No10)
   1.17702e-05 prot_P33261 [peroxisome] + pmet_HMR_7060 [cytosol] → 4-[(hydroxymethyl)nitrosoamino]-1-(3-pyridinyl)-1-butanone [cytosol] + H2O [cytosol] + NADP+ [cytosol]

15766. (No1) (HMR_7061No1)
   2.17865e-05 prot_P10635 [peroxisome] + pmet_HMR_7061 [cytosol] → 4-hydroxy-4-(methylnitrosoamino)-1-(3-pyridinyl)-1-butanone [cytosol] + H2O [cytosol] + NADP+ [cytosol]

15767. (No2) (HMR_7061No2)
   1.17702e-05 prot_P05181 [peroxisome] + pmet_HMR_7061 [cytosol] → 4-hydroxy-4-(methylnitrosoamino)-1-(3-pyridinyl)-1-butanone [cytosol] + H2O [cytosol] + NADP+ [cytosol]

15768. (No3) (HMR_7061No3)
   2.17865e-05 prot_Q16696 [peroxisome] + pmet_HMR_7061 [cytosol] → 4-hydroxy-4-(methylnitrosoamino)-1-(3-pyridinyl)-1-butanone [cytosol] + H2O [cytosol] + NADP+ [cytosol]

15769. (No4) (HMR_7061No4)
   2.17865e-05 prot_P20853 [peroxisome] + pmet_HMR_7061 [cytosol] → 4-hydroxy-4-(methylnitrosoamino)-1-(3-pyridinyl)-1-butanone [cytosol] + H2O [cytosol] + NADP+ [cytosol]

15770. (No5) (HMR_7061No5)
   1.17702e-05 prot_P11509 [peroxisome] + pmet_HMR_7061 [cytosol] → 4-hydroxy-4-(methylnitrosoamino)-1-(3-pyridinyl)-1-butanone [cytosol] + H2O [cytosol] + NADP+ [cytosol]

15771. (No1) (HMR_7065No1)
   2.01733e-07 prot_P36537 [peroxisome] + pmet_HMR_7065 [cytosol] → 4-(methylnitrosamino)-1-(3-pyridyl)-1-butanol glucuronide [cytosol] + UDP [cytosol]

15772. (No2) (HMR_7065No2)
   2.01733e-07 prot_Q6UWM9 [peroxisome] + pmet_HMR_7065 [cytosol] → 4-(methylnitrosamino)-1-(3-pyridyl)-1-butanol glucuronide [cytosol] + UDP [cytosol]

15773. (No3) (HMR_7065No3)
   2.01733e-07 prot_Q9BY64 [peroxisome] + pmet_HMR_7065 [cytosol] → 4-(methylnitrosamino)-1-(3-pyridyl)-1-butanol glucuronide [cytosol] + UDP [cytosol]

15774. (No4) (HMR_7065No4)
   2.01733e-07 prot_Q6NUS8 [peroxisome] + pmet_HMR_7065 [cytosol] → 4-(methylnitrosamino)-1-(3-pyridyl)-1-butanol glucuronide [cytosol] + UDP [cytosol]

15775. (No5) (HMR_7065No5)
   2.01733e-07 prot_P06133 [peroxisome] + pmet_HMR_7065 [cytosol] → 4-(methylnitrosamino)-1-(3-pyridyl)-1-butanol glucuronide [cytosol] + UDP [cytosol]

15776. (No6) (HMR_7065No6)
   2.01733e-07 prot_P19224 [peroxisome] + pmet_HMR_7065 [cytosol] → 4-(methylnitrosamino)-1-(3-pyridyl)-1-butanol glucuronide [cytosol] + UDP [cytosol]

15777. (No7) (HMR_7065No7)
   2.01733e-07 prot_Q3SY77 [peroxisome] + pmet_HMR_7065 [cytosol] → 4-(methylnitrosamino)-1-(3-pyridyl)-1-butanol glucuronide [cytosol] + UDP [cytosol]

15778. (No8) (HMR_7065No8)
   2.01733e-07 prot_P16662 [peroxisome] + pmet_HMR_7065 [cytosol] → 4-(methylnitrosamino)-1-(3-pyridyl)-1-butanol glucuronide [cytosol] + UDP [cytosol]

15779. (No9) (HMR_7065No9)
   2.01733e-07 prot_Q9Y4X1 [peroxisome] + pmet_HMR_7065 [cytosol] → 4-(methylnitrosamino)-1-(3-pyridyl)-1-butanol glucuronide [cytosol] + UDP [cytosol]

15780. (No10) (HMR_7065No10)
   2.01733e-07 prot_P54855 [peroxisome] + pmet_HMR_7065 [cytosol] → 4-(methylnitrosamino)-1-(3-pyridyl)-1-butanol glucuronide [cytosol] + UDP [cytosol]

15781. (No11) (HMR_7065No11)
   2.01733e-07 prot_O75795 [peroxisome] + pmet_HMR_7065 [cytosol] → 4-(methylnitrosamino)-1-(3-pyridyl)-1-butanol glucuronide [cytosol] + UDP [cytosol]

15782. (No12) (HMR_7065No12)
   2.01733e-07 prot_O75310 [peroxisome] + pmet_HMR_7065 [cytosol] → 4-(methylnitrosamino)-1-(3-pyridyl)-1-butanol glucuronide [cytosol] + UDP [cytosol]

15783. (No13) (HMR_7065No13)
   2.01733e-07 prot_P35504 [peroxisome] + pmet_HMR_7065 [cytosol] → 4-(methylnitrosamino)-1-(3-pyridyl)-1-butanol glucuronide [cytosol] + UDP [cytosol]

15784. (No14) (HMR_7065No14)
   2.01733e-07 prot_O60656 [peroxisome] + pmet_HMR_7065 [cytosol] → 4-(methylnitrosamino)-1-(3-pyridyl)-1-butanol glucuronide [cytosol] + UDP [cytosol]

15785. (No15) (HMR_7065No15)
   2.01733e-07 prot_P22309 [peroxisome] + pmet_HMR_7065 [cytosol] → 4-(methylnitrosamino)-1-(3-pyridyl)-1-butanol glucuronide [cytosol] + UDP [cytosol]

15786. (No16) (HMR_7065No16)
   2.01733e-07 prot_Q9HAW9 [peroxisome] + pmet_HMR_7065 [cytosol] → 4-(methylnitrosamino)-1-(3-pyridyl)-1-butanol glucuronide [cytosol] + UDP [cytosol]

15787. (No17) (HMR_7065No17)
   2.01733e-07 prot_Q9HAW8 [peroxisome] + pmet_HMR_7065 [cytosol] → 4-(methylnitrosamino)-1-(3-pyridyl)-1-butanol glucuronide [cytosol] + UDP [cytosol]

15788. (No18) (HMR_7065No18)
   2.01733e-07 prot_P35503 [peroxisome] + pmet_HMR_7065 [cytosol] → 4-(methylnitrosamino)-1-(3-pyridyl)-1-butanol glucuronide [cytosol] + UDP [cytosol]

15789. (No19) (HMR_7065No19)
   2.01733e-07 prot_Q9HAW7 [peroxisome] + pmet_HMR_7065 [cytosol] → 4-(methylnitrosamino)-1-(3-pyridyl)-1-butanol glucuronide [cytosol] + UDP [cytosol]

15790. (No20) (HMR_7065No20)
   2.01733e-07 prot_P22310 [peroxisome] + pmet_HMR_7065 [cytosol] → 4-(methylnitrosamino)-1-(3-pyridyl)-1-butanol glucuronide [cytosol] + UDP [cytosol]

15791. (No1) (HMR_7066No1)
   2.01733e-07 prot_P36537 [peroxisome] + pmet_HMR_7066 [cytosol] → NNAL-N-glucuronide [cytosol] + UDP [cytosol]

15792. (No2) (HMR_7066No2)
   2.01733e-07 prot_Q6UWM9 [peroxisome] + pmet_HMR_7066 [cytosol] → NNAL-N-glucuronide [cytosol] + UDP [cytosol]

15793. (No3) (HMR_7066No3)
   2.01733e-07 prot_Q9BY64 [peroxisome] + pmet_HMR_7066 [cytosol] → NNAL-N-glucuronide [cytosol] + UDP [cytosol]

15794. (No4) (HMR_7066No4)
   2.01733e-07 prot_Q6NUS8 [peroxisome] + pmet_HMR_7066 [cytosol] → NNAL-N-glucuronide [cytosol] + UDP [cytosol]

15795. (No5) (HMR_7066No5)
   2.01733e-07 prot_P06133 [peroxisome] + pmet_HMR_7066 [cytosol] → NNAL-N-glucuronide [cytosol] + UDP [cytosol]

15796. (No6) (HMR_7066No6)
   2.01733e-07 prot_P19224 [peroxisome] + pmet_HMR_7066 [cytosol] → NNAL-N-glucuronide [cytosol] + UDP [cytosol]

15797. (No7) (HMR_7066No7)
   2.01733e-07 prot_Q3SY77 [peroxisome] + pmet_HMR_7066 [cytosol] → NNAL-N-glucuronide [cytosol] + UDP [cytosol]

15798. (No8) (HMR_7066No8)
   2.01733e-07 prot_P16662 [peroxisome] + pmet_HMR_7066 [cytosol] → NNAL-N-glucuronide [cytosol] + UDP [cytosol]

15799. (No9) (HMR_7066No9)
   2.01733e-07 prot_Q9Y4X1 [peroxisome] + pmet_HMR_7066 [cytosol] → NNAL-N-glucuronide [cytosol] + UDP [cytosol]

15800. (No10) (HMR_7066No10)
   2.01733e-07 prot_P54855 [peroxisome] + pmet_HMR_7066 [cytosol] → NNAL-N-glucuronide [cytosol] + UDP [cytosol]

15801. (No11) (HMR_7066No11)
   2.01733e-07 prot_O75795 [peroxisome] + pmet_HMR_7066 [cytosol] → NNAL-N-glucuronide [cytosol] + UDP [cytosol]

15802. (No12) (HMR_7066No12)
   2.01733e-07 prot_O75310 [peroxisome] + pmet_HMR_7066 [cytosol] → NNAL-N-glucuronide [cytosol] + UDP [cytosol]

15803. (No13) (HMR_7066No13)
   2.01733e-07 prot_P35504 [peroxisome] + pmet_HMR_7066 [cytosol] → NNAL-N-glucuronide [cytosol] + UDP [cytosol]

15804. (No14) (HMR_7066No14)
   2.01733e-07 prot_O60656 [peroxisome] + pmet_HMR_7066 [cytosol] → NNAL-N-glucuronide [cytosol] + UDP [cytosol]

15805. (No15) (HMR_7066No15)
   2.01733e-07 prot_P22309 [peroxisome] + pmet_HMR_7066 [cytosol] → NNAL-N-glucuronide [cytosol] + UDP [cytosol]

15806. (No16) (HMR_7066No16)
   2.01733e-07 prot_Q9HAW9 [peroxisome] + pmet_HMR_7066 [cytosol] → NNAL-N-glucuronide [cytosol] + UDP [cytosol]

15807. (No17) (HMR_7066No17)
   2.01733e-07 prot_Q9HAW8 [peroxisome] + pmet_HMR_7066 [cytosol] → NNAL-N-glucuronide [cytosol] + UDP [cytosol]

15808. (No18) (HMR_7066No18)
   2.01733e-07 prot_P35503 [peroxisome] + pmet_HMR_7066 [cytosol] → NNAL-N-glucuronide [cytosol] + UDP [cytosol]

15809. (No19) (HMR_7066No19)
   2.01733e-07 prot_Q9HAW7 [peroxisome] + pmet_HMR_7066 [cytosol] → NNAL-N-glucuronide [cytosol] + UDP [cytosol]

15810. (No20) (HMR_7066No20)
   2.01733e-07 prot_P22310 [peroxisome] + pmet_HMR_7066 [cytosol] → NNAL-N-glucuronide [cytosol] + UDP [cytosol]

15811. (No1) (HMR_7078No1)
   2.17865e-05 prot_Q9HB55 [peroxisome] + pmet_HMR_7078 [cytosol] → 1-nitronaphthalene-5,6-oxide [cytosol] + H2O [cytosol] + NADP+ [cytosol]

15812. (No1) (HMR_7081No1)
   1-nitronaphthalene-5,6-oxide [cytosol] + H2O [cytosol] + 0.000326103 prot_P07099 [peroxisome] → 1-nitro-5,6-dihydroxy-dihydronaphthalene [cytosol]

15813. (No2) (HMR_7078No2)
   2.17865e-05 prot_P20815 [peroxisome] + pmet_HMR_7078 [cytosol] → 1-nitronaphthalene-5,6-oxide [cytosol] + H2O [cytosol] + NADP+ [cytosol]

15814. (No3) (HMR_7078No3)
   2.17865e-05 prot_P33260 [peroxisome] + pmet_HMR_7078 [cytosol] → 1-nitronaphthalene-5,6-oxide [cytosol] + H2O [cytosol] + NADP+ [cytosol]

15815. (No4) (HMR_7078No4)
   2.17865e-05 prot_Q16678 [peroxisome] + pmet_HMR_7078 [cytosol] → 1-nitronaphthalene-5,6-oxide [cytosol] + H2O [cytosol] + NADP+ [cytosol]

15816. (No5) (HMR_7078No5)
   4.77563e-08 prot_P11712 [peroxisome] + pmet_HMR_7078 [cytosol] → 1-nitronaphthalene-5,6-oxide [cytosol] + H2O [cytosol] + NADP+ [cytosol]

15817. (No6) (HMR_7078No6)
   2.17865e-05 prot_P10632 [peroxisome] + pmet_HMR_7078 [cytosol] → 1-nitronaphthalene-5,6-oxide [cytosol] + H2O [cytosol] + NADP+ [cytosol]

15818. (No7) (HMR_7078No7)
   2.17865e-05 prot_P04798 [peroxisome] + pmet_HMR_7078 [cytosol] → 1-nitronaphthalene-5,6-oxide [cytosol] + H2O [cytosol] + NADP+ [cytosol]

15819. (No8) (HMR_7078No8)
   1.17702e-05 prot_P08684 [peroxisome] + pmet_HMR_7078 [cytosol] → 1-nitronaphthalene-5,6-oxide [cytosol] + H2O [cytosol] + NADP+ [cytosol]

15820. (No9) (HMR_7078No9)
   2.17865e-05 prot_P24462 [peroxisome] + pmet_HMR_7078 [cytosol] → 1-nitronaphthalene-5,6-oxide [cytosol] + H2O [cytosol] + NADP+ [cytosol]

15821. (No10) (HMR_7078No10)
   1.17702e-05 prot_P33261 [peroxisome] + pmet_HMR_7078 [cytosol] → 1-nitronaphthalene-5,6-oxide [cytosol] + H2O [cytosol] + NADP+ [cytosol]

15822. (No1) (HMR_7079No1)
   2.02758e-07 prot_P10620 [peroxisome] + pmet_HMR_7079 [cytosol] → 1-nitro-5-hydroxy-6-glutathionyl-5,6-dihydronaphthalene [cytosol]

15823. (No2) (HMR_7079No2)
   0.000479837 prot_Q9H4Y5 [peroxisome] + pmet_HMR_7079 [cytosol] → 1-nitro-5-hydroxy-6-glutathionyl-5,6-dihydronaphthalene [cytosol]

15824. (No3) (HMR_7079No3)
   2.02758e-07 prot_P09211 [peroxisome] + pmet_HMR_7079 [cytosol] → 1-nitro-5-hydroxy-6-glutathionyl-5,6-dihydronaphthalene [cytosol]

15825. (No4) (HMR_7079No4)
   2.02758e-07 prot_Q99735 [peroxisome] + pmet_HMR_7079 [cytosol] → 1-nitro-5-hydroxy-6-glutathionyl-5,6-dihydronaphthalene [cytosol]

15826. (No5) (HMR_7079No5)
   2.02758e-07 prot_P0CG30 [peroxisome] + pmet_HMR_7079 [cytosol] → 1-nitro-5-hydroxy-6-glutathionyl-5,6-dihydronaphthalene [cytosol]

15827. (No6) (HMR_7079No6)
   2.02758e-07 prot_P09488 [peroxisome] + pmet_HMR_7079 [cytosol] → 1-nitro-5-hydroxy-6-glutathionyl-5,6-dihydronaphthalene [cytosol]

15828. (No7) (HMR_7079No7)
   2.02758e-07 prot_P46439 [peroxisome] + pmet_HMR_7079 [cytosol] → 1-nitro-5-hydroxy-6-glutathionyl-5,6-dihydronaphthalene [cytosol]

15829. (No8) (HMR_7079No8)
   2.02758e-07 prot_P21266 [peroxisome] + pmet_HMR_7079 [cytosol] → 1-nitro-5-hydroxy-6-glutathionyl-5,6-dihydronaphthalene [cytosol]

15830. (No9) (HMR_7079No9)
   2.02758e-07 prot_O14880 [peroxisome] + pmet_HMR_7079 [cytosol] → 1-nitro-5-hydroxy-6-glutathionyl-5,6-dihydronaphthalene [cytosol]

15831. (No10) (HMR_7079No10)
   0.000479837 prot_P78417 [peroxisome] + pmet_HMR_7079 [cytosol] → 1-nitro-5-hydroxy-6-glutathionyl-5,6-dihydronaphthalene [cytosol]

15832. (No11) (HMR_7079No11)
   2.02758e-07 prot_Q03013 [peroxisome] + pmet_HMR_7079 [cytosol] → 1-nitro-5-hydroxy-6-glutathionyl-5,6-dihydronaphthalene [cytosol]

15833. (No12) (HMR_7079No12)
   2.02758e-07 prot_O15217 [peroxisome] + pmet_HMR_7079 [cytosol] → 1-nitro-5-hydroxy-6-glutathionyl-5,6-dihydronaphthalene [cytosol]

15834. (No13) (HMR_7079No13)
   2.02758e-07 prot_Q16772 [peroxisome] + pmet_HMR_7079 [cytosol] → 1-nitro-5-hydroxy-6-glutathionyl-5,6-dihydronaphthalene [cytosol]

15835. (No14) (HMR_7079No14)
   2.02758e-07 prot_Q7RTV2 [peroxisome] + pmet_HMR_7079 [cytosol] → 1-nitro-5-hydroxy-6-glutathionyl-5,6-dihydronaphthalene [cytosol]

15836. (No15) (HMR_7079No15)
   2.02758e-07 prot_Q9Y2Q3 [peroxisome] + pmet_HMR_7079 [cytosol] → 1-nitro-5-hydroxy-6-glutathionyl-5,6-dihydronaphthalene [cytosol]

15837. (No16) (HMR_7079No16)
   2.02758e-07 prot_P28161 [peroxisome] + pmet_HMR_7079 [cytosol] → 1-nitro-5-hydroxy-6-glutathionyl-5,6-dihydronaphthalene [cytosol]

15838. (No17) (HMR_7079No17)
   2.02758e-07 prot_P08263 [peroxisome] + pmet_HMR_7079 [cytosol] → 1-nitro-5-hydroxy-6-glutathionyl-5,6-dihydronaphthalene [cytosol]

15839. (No18) (HMR_7079No18)
   2.02758e-07 prot_P09210 [peroxisome] + pmet_HMR_7079 [cytosol] → 1-nitro-5-hydroxy-6-glutathionyl-5,6-dihydronaphthalene [cytosol]

15840. (No1) (HMR_7080No1)
   2.02758e-07 prot_P10620 [peroxisome] + pmet_HMR_7080 [cytosol] → 1-nitro-5-glutathionyl-6-hydroxy-5,6-dihydronaphthalene [cytosol]